modelKMX_HSA (edkerk/pcSecYeastSpecies): Reactions with no subsystem (part 93 of 112)
Organism: an organism or community that the file does not name
17131 reactions and 738 genes.

- 3791 ATP + 7582 H2O + 3791 GTP + 121 Val-tRNA(Val) + 120 Ile-tRNA(Ile) + 162 Leu-tRNA(Leu) + 19 Trp-tRNA(Trp) + 42 Met-tRNA(Met) + 12 Cys-tRNA(Cys) + 31 His-tRNA(His) + 61 Tyr-tRNA(Tyr) + 185 Ala-tRNA(Ala) + 76 Asn-tRNA(Asn) + 80 Gln-tRNA(Gln) + 143 Gly-tRNA(Gly) + 141 Lys-tRNA(Lys) + 63 Phe-tRNA(Phe) + 80 Pro-tRNA(Pro) + 140 Ser-tRNA(Ser) + 103 Thr-tRNA(Thr) + 87 Asp-tRNA(Asp) + 63 s_0428 + 166 s_0748 → 7582 H+ + 3791 ADP + 7582 phosphate + 3791 GDP + 121 tRNA(Val), cytoplasmic + 120 tRNA(Ile), cytoplasmic + 162 tRNA(Leu), cytoplasmic + 19 tRNA(Trp), cytoplasmic + 42 tRNA(Met), cytoplasmic + 12 tRNA(Cys), cytoplasmic + 31 tRNA(His), cytoplasmic + 61 tRNA(Tyr), cytoplasmic + 185 tRNA(Ala), cytoplasmic + 76 tRNA(Asn), cytoplasmic + 80 tRNA(Gln), cytoplasmic + 143 tRNA(Gly), cytoplasmic + 141 tRNA(Lys), cytoplasmic + 63 tRNA(Phe), cytoplasmic + 80 tRNA(Pro), cytoplasmic + 140 tRNA(Ser), cytoplasmic + 103 tRNA(Thr), cytoplasmic + 87 tRNA(Asp), cytoplasmic + KLMA 70219 peptide + 63 s_1583 + 166 s_1591 in the cytoplasm. r_KLMA_70219_peptide_translation, no gene assigned.
- 633 ATP + 1266 H2O + 633 GTP + 29 Val-tRNA(Val) + 24 Ile-tRNA(Ile) + 35 Leu-tRNA(Leu) + 3 Trp-tRNA(Trp) + 10 Met-tRNA(Met) + 3 Cys-tRNA(Cys) + 8 His-tRNA(His) + 8 Tyr-tRNA(Tyr) + 19 Ala-tRNA(Ala) + 12 Asn-tRNA(Asn) + 3 Gln-tRNA(Gln) + 22 Gly-tRNA(Gly) + 25 Lys-tRNA(Lys) + 14 Phe-tRNA(Phe) + 7 Pro-tRNA(Pro) + 22 Ser-tRNA(Ser) + 14 Thr-tRNA(Thr) + 22 Asp-tRNA(Asp) + 16 s_0428 + 20 s_0748 → 1266 H+ + 633 ADP + 1266 phosphate + 633 GDP + 29 tRNA(Val), cytoplasmic + 24 tRNA(Ile), cytoplasmic + 35 tRNA(Leu), cytoplasmic + 3 tRNA(Trp), cytoplasmic + 10 tRNA(Met), cytoplasmic + 3 tRNA(Cys), cytoplasmic + 8 tRNA(His), cytoplasmic + 8 tRNA(Tyr), cytoplasmic + 19 tRNA(Ala), cytoplasmic + 12 tRNA(Asn), cytoplasmic + 3 tRNA(Gln), cytoplasmic + 22 tRNA(Gly), cytoplasmic + 25 tRNA(Lys), cytoplasmic + 14 tRNA(Phe), cytoplasmic + 7 tRNA(Pro), cytoplasmic + 22 tRNA(Ser), cytoplasmic + 14 tRNA(Thr), cytoplasmic + 22 tRNA(Asp), cytoplasmic + KLMA 70223 peptide + 16 s_1583 + 20 s_1591 in the cytoplasm. r_KLMA_70223_peptide_translation, no gene assigned.
- 615 ATP + 1230 H2O + 615 GTP + 23 Val-tRNA(Val) + 20 Ile-tRNA(Ile) + 28 Leu-tRNA(Leu) + Trp-tRNA(Trp) + 8 Met-tRNA(Met) + 5 Cys-tRNA(Cys) + 12 His-tRNA(His) + 8 Tyr-tRNA(Tyr) + 24 Ala-tRNA(Ala) + 10 Asn-tRNA(Asn) + 4 Gln-tRNA(Gln) + 23 Gly-tRNA(Gly) + 16 Lys-tRNA(Lys) + 15 Phe-tRNA(Phe) + 18 Pro-tRNA(Pro) + 25 Ser-tRNA(Ser) + 16 Thr-tRNA(Thr) + 13 Asp-tRNA(Asp) + 14 s_0428 + 24 s_0748 → 1230 H+ + 615 ADP + 1230 phosphate + 615 GDP + 23 tRNA(Val), cytoplasmic + 20 tRNA(Ile), cytoplasmic + 28 tRNA(Leu), cytoplasmic + tRNA(Trp), cytoplasmic + 8 tRNA(Met), cytoplasmic + 5 tRNA(Cys), cytoplasmic + 12 tRNA(His), cytoplasmic + 8 tRNA(Tyr), cytoplasmic + 24 tRNA(Ala), cytoplasmic + 10 tRNA(Asn), cytoplasmic + 4 tRNA(Gln), cytoplasmic + 23 tRNA(Gly), cytoplasmic + 16 tRNA(Lys), cytoplasmic + 15 tRNA(Phe), cytoplasmic + 18 tRNA(Pro), cytoplasmic + 25 tRNA(Ser), cytoplasmic + 16 tRNA(Thr), cytoplasmic + 13 tRNA(Asp), cytoplasmic + KLMA 70249 peptide + 14 s_1583 + 24 s_1591 in the cytoplasm. r_KLMA_70249_peptide_translation, no gene assigned.
- 1113 ATP + 2226 H2O + 1113 GTP + 19 Val-tRNA(Val) + 34 Ile-tRNA(Ile) + 49 Leu-tRNA(Leu) + 12 Trp-tRNA(Trp) + 15 Met-tRNA(Met) + 3 Cys-tRNA(Cys) + 13 His-tRNA(His) + 28 Tyr-tRNA(Tyr) + 32 Ala-tRNA(Ala) + 22 Asn-tRNA(Asn) + 15 Gln-tRNA(Gln) + 48 Gly-tRNA(Gly) + 41 Lys-tRNA(Lys) + 29 Phe-tRNA(Phe) + 35 Pro-tRNA(Pro) + 25 Ser-tRNA(Ser) + 36 Thr-tRNA(Thr) + 39 Asp-tRNA(Asp) + 19 s_0428 + 42 s_0748 → 2226 H+ + 1113 ADP + 2226 phosphate + 1113 GDP + 19 tRNA(Val), cytoplasmic + 34 tRNA(Ile), cytoplasmic + 49 tRNA(Leu), cytoplasmic + 12 tRNA(Trp), cytoplasmic + 15 tRNA(Met), cytoplasmic + 3 tRNA(Cys), cytoplasmic + 13 tRNA(His), cytoplasmic + 28 tRNA(Tyr), cytoplasmic + 32 tRNA(Ala), cytoplasmic + 22 tRNA(Asn), cytoplasmic + 15 tRNA(Gln), cytoplasmic + 48 tRNA(Gly), cytoplasmic + 41 tRNA(Lys), cytoplasmic + 29 tRNA(Phe), cytoplasmic + 35 tRNA(Pro), cytoplasmic + 25 tRNA(Ser), cytoplasmic + 36 tRNA(Thr), cytoplasmic + 39 tRNA(Asp), cytoplasmic + KLMA 70251 peptide + 19 s_1583 + 42 s_1591 in the cytoplasm. r_KLMA_70251_peptide_translation, no gene assigned.
- 1055 ATP + 2110 H2O + 1055 GTP + 37 Val-tRNA(Val) + 38 Ile-tRNA(Ile) + 42 Leu-tRNA(Leu) + 15 Trp-tRNA(Trp) + 9 Met-tRNA(Met) + 8 Cys-tRNA(Cys) + 12 His-tRNA(His) + 21 Tyr-tRNA(Tyr) + 28 Ala-tRNA(Ala) + 28 Asn-tRNA(Asn) + 18 Gln-tRNA(Gln) + 38 Gly-tRNA(Gly) + 23 Lys-tRNA(Lys) + 24 Phe-tRNA(Phe) + 24 Pro-tRNA(Pro) + 46 Ser-tRNA(Ser) + 33 Thr-tRNA(Thr) + 21 Asp-tRNA(Asp) + 23 s_0428 + 39 s_0748 → 2110 H+ + 1055 ADP + 2110 phosphate + 1055 GDP + 37 tRNA(Val), cytoplasmic + 38 tRNA(Ile), cytoplasmic + 42 tRNA(Leu), cytoplasmic + 15 tRNA(Trp), cytoplasmic + 9 tRNA(Met), cytoplasmic + 8 tRNA(Cys), cytoplasmic + 12 tRNA(His), cytoplasmic + 21 tRNA(Tyr), cytoplasmic + 28 tRNA(Ala), cytoplasmic + 28 tRNA(Asn), cytoplasmic + 18 tRNA(Gln), cytoplasmic + 38 tRNA(Gly), cytoplasmic + 23 tRNA(Lys), cytoplasmic + 24 tRNA(Phe), cytoplasmic + 24 tRNA(Pro), cytoplasmic + 46 tRNA(Ser), cytoplasmic + 33 tRNA(Thr), cytoplasmic + 21 tRNA(Asp), cytoplasmic + KLMA 70261 peptide + 23 s_1583 + 39 s_1591 in the cytoplasm. r_KLMA_70261_peptide_translation, no gene assigned.
- 623 ATP + 1246 H2O + 623 GTP + 23 Val-tRNA(Val) + 24 Ile-tRNA(Ile) + 33 Leu-tRNA(Leu) + 5 Trp-tRNA(Trp) + 9 Met-tRNA(Met) + Cys-tRNA(Cys) + 9 His-tRNA(His) + 13 Tyr-tRNA(Tyr) + 9 Ala-tRNA(Ala) + 15 Asn-tRNA(Asn) + 4 Gln-tRNA(Gln) + 21 Gly-tRNA(Gly) + 23 Lys-tRNA(Lys) + 14 Phe-tRNA(Phe) + 17 Pro-tRNA(Pro) + 25 Ser-tRNA(Ser) + 22 Thr-tRNA(Thr) + 16 Asp-tRNA(Asp) + 9 s_0428 + 19 s_0748 → 1246 H+ + 623 ADP + 1246 phosphate + 623 GDP + 23 tRNA(Val), cytoplasmic + 24 tRNA(Ile), cytoplasmic + 33 tRNA(Leu), cytoplasmic + 5 tRNA(Trp), cytoplasmic + 9 tRNA(Met), cytoplasmic + tRNA(Cys), cytoplasmic + 9 tRNA(His), cytoplasmic + 13 tRNA(Tyr), cytoplasmic + 9 tRNA(Ala), cytoplasmic + 15 tRNA(Asn), cytoplasmic + 4 tRNA(Gln), cytoplasmic + 21 tRNA(Gly), cytoplasmic + 23 tRNA(Lys), cytoplasmic + 14 tRNA(Phe), cytoplasmic + 17 tRNA(Pro), cytoplasmic + 25 tRNA(Ser), cytoplasmic + 22 tRNA(Thr), cytoplasmic + 16 tRNA(Asp), cytoplasmic + KLMA 70262 peptide + 9 s_1583 + 19 s_1591 in the cytoplasm. r_KLMA_70262_peptide_translation, no gene assigned.
- 1113 ATP + 2226 H2O + 1113 GTP + 19 Val-tRNA(Val) + 34 Ile-tRNA(Ile) + 49 Leu-tRNA(Leu) + 12 Trp-tRNA(Trp) + 15 Met-tRNA(Met) + 3 Cys-tRNA(Cys) + 13 His-tRNA(His) + 28 Tyr-tRNA(Tyr) + 32 Ala-tRNA(Ala) + 22 Asn-tRNA(Asn) + 15 Gln-tRNA(Gln) + 48 Gly-tRNA(Gly) + 41 Lys-tRNA(Lys) + 29 Phe-tRNA(Phe) + 35 Pro-tRNA(Pro) + 25 Ser-tRNA(Ser) + 36 Thr-tRNA(Thr) + 39 Asp-tRNA(Asp) + 19 s_0428 + 42 s_0748 → 2226 H+ + 1113 ADP + 2226 phosphate + 1113 GDP + 19 tRNA(Val), cytoplasmic + 34 tRNA(Ile), cytoplasmic + 49 tRNA(Leu), cytoplasmic + 12 tRNA(Trp), cytoplasmic + 15 tRNA(Met), cytoplasmic + 3 tRNA(Cys), cytoplasmic + 13 tRNA(His), cytoplasmic + 28 tRNA(Tyr), cytoplasmic + 32 tRNA(Ala), cytoplasmic + 22 tRNA(Asn), cytoplasmic + 15 tRNA(Gln), cytoplasmic + 48 tRNA(Gly), cytoplasmic + 41 tRNA(Lys), cytoplasmic + 29 tRNA(Phe), cytoplasmic + 35 tRNA(Pro), cytoplasmic + 25 tRNA(Ser), cytoplasmic + 36 tRNA(Thr), cytoplasmic + 39 tRNA(Asp), cytoplasmic + KLMA 70271 peptide + 19 s_1583 + 42 s_1591 in the cytoplasm. r_KLMA_70271_peptide_translation, no gene assigned.
- 391 ATP + 782 H2O + 391 GTP + 13 Val-tRNA(Val) + 10 Ile-tRNA(Ile) + 20 Leu-tRNA(Leu) + Trp-tRNA(Trp) + 4 Met-tRNA(Met) + 2 Cys-tRNA(Cys) + 5 His-tRNA(His) + 9 Tyr-tRNA(Tyr) + 14 Ala-tRNA(Ala) + 14 Asn-tRNA(Asn) + 7 Gln-tRNA(Gln) + 2 Gly-tRNA(Gly) + 14 Lys-tRNA(Lys) + 3 Phe-tRNA(Phe) + 9 Pro-tRNA(Pro) + 28 Ser-tRNA(Ser) + 13 Thr-tRNA(Thr) + 10 Asp-tRNA(Asp) + 4 s_0428 + 13 s_0748 → 782 H+ + 391 ADP + 782 phosphate + 391 GDP + 13 tRNA(Val), cytoplasmic + 10 tRNA(Ile), cytoplasmic + 20 tRNA(Leu), cytoplasmic + tRNA(Trp), cytoplasmic + 4 tRNA(Met), cytoplasmic + 2 tRNA(Cys), cytoplasmic + 5 tRNA(His), cytoplasmic + 9 tRNA(Tyr), cytoplasmic + 14 tRNA(Ala), cytoplasmic + 14 tRNA(Asn), cytoplasmic + 7 tRNA(Gln), cytoplasmic + 2 tRNA(Gly), cytoplasmic + 14 tRNA(Lys), cytoplasmic + 3 tRNA(Phe), cytoplasmic + 9 tRNA(Pro), cytoplasmic + 28 tRNA(Ser), cytoplasmic + 13 tRNA(Thr), cytoplasmic + 10 tRNA(Asp), cytoplasmic + KLMA 70278 peptide + 4 s_1583 + 13 s_1591 in the cytoplasm. r_KLMA_70278_peptide_translation, no gene assigned.
- 1149 ATP + 2298 H2O + 1149 GTP + 27 Val-tRNA(Val) + 35 Ile-tRNA(Ile) + 50 Leu-tRNA(Leu) + 12 Trp-tRNA(Trp) + 11 Met-tRNA(Met) + 8 Cys-tRNA(Cys) + 17 His-tRNA(His) + 22 Tyr-tRNA(Tyr) + 56 Ala-tRNA(Ala) + 13 Asn-tRNA(Asn) + 18 Gln-tRNA(Gln) + 33 Gly-tRNA(Gly) + 41 Lys-tRNA(Lys) + 23 Phe-tRNA(Phe) + 31 Pro-tRNA(Pro) + 34 Ser-tRNA(Ser) + 29 Thr-tRNA(Thr) + 47 Asp-tRNA(Asp) + 27 s_0428 + 40 s_0748 → 2298 H+ + 1149 ADP + 2298 phosphate + 1149 GDP + 27 tRNA(Val), cytoplasmic + 35 tRNA(Ile), cytoplasmic + 50 tRNA(Leu), cytoplasmic + 12 tRNA(Trp), cytoplasmic + 11 tRNA(Met), cytoplasmic + 8 tRNA(Cys), cytoplasmic + 17 tRNA(His), cytoplasmic + 22 tRNA(Tyr), cytoplasmic + 56 tRNA(Ala), cytoplasmic + 13 tRNA(Asn), cytoplasmic + 18 tRNA(Gln), cytoplasmic + 33 tRNA(Gly), cytoplasmic + 41 tRNA(Lys), cytoplasmic + 23 tRNA(Phe), cytoplasmic + 31 tRNA(Pro), cytoplasmic + 34 tRNA(Ser), cytoplasmic + 29 tRNA(Thr), cytoplasmic + 47 tRNA(Asp), cytoplasmic + KLMA 70281 peptide + 27 s_1583 + 40 s_1591 in the cytoplasm. r_KLMA_70281_peptide_translation, no gene assigned.
- 1113 ATP + 2226 H2O + 1113 GTP + 19 Val-tRNA(Val) + 34 Ile-tRNA(Ile) + 49 Leu-tRNA(Leu) + 12 Trp-tRNA(Trp) + 15 Met-tRNA(Met) + 3 Cys-tRNA(Cys) + 13 His-tRNA(His) + 28 Tyr-tRNA(Tyr) + 32 Ala-tRNA(Ala) + 22 Asn-tRNA(Asn) + 15 Gln-tRNA(Gln) + 48 Gly-tRNA(Gly) + 41 Lys-tRNA(Lys) + 29 Phe-tRNA(Phe) + 35 Pro-tRNA(Pro) + 25 Ser-tRNA(Ser) + 36 Thr-tRNA(Thr) + 39 Asp-tRNA(Asp) + 19 s_0428 + 42 s_0748 → 2226 H+ + 1113 ADP + 2226 phosphate + 1113 GDP + 19 tRNA(Val), cytoplasmic + 34 tRNA(Ile), cytoplasmic + 49 tRNA(Leu), cytoplasmic + 12 tRNA(Trp), cytoplasmic + 15 tRNA(Met), cytoplasmic + 3 tRNA(Cys), cytoplasmic + 13 tRNA(His), cytoplasmic + 28 tRNA(Tyr), cytoplasmic + 32 tRNA(Ala), cytoplasmic + 22 tRNA(Asn), cytoplasmic + 15 tRNA(Gln), cytoplasmic + 48 tRNA(Gly), cytoplasmic + 41 tRNA(Lys), cytoplasmic + 29 tRNA(Phe), cytoplasmic + 35 tRNA(Pro), cytoplasmic + 25 tRNA(Ser), cytoplasmic + 36 tRNA(Thr), cytoplasmic + 39 tRNA(Asp), cytoplasmic + KLMA 70286 peptide + 19 s_1583 + 42 s_1591 in the cytoplasm. r_KLMA_70286_peptide_translation, no gene assigned.
- 905 ATP + 1810 H2O + 905 GTP + 37 Val-tRNA(Val) + 27 Ile-tRNA(Ile) + 42 Leu-tRNA(Leu) + 17 Trp-tRNA(Trp) + 13 Met-tRNA(Met) + 14 Cys-tRNA(Cys) + 7 His-tRNA(His) + 21 Tyr-tRNA(Tyr) + 39 Ala-tRNA(Ala) + 18 Asn-tRNA(Asn) + 9 Gln-tRNA(Gln) + 50 Gly-tRNA(Gly) + 16 Lys-tRNA(Lys) + 28 Phe-tRNA(Phe) + 12 Pro-tRNA(Pro) + 26 Ser-tRNA(Ser) + 28 Thr-tRNA(Thr) + 19 Asp-tRNA(Asp) + 13 s_0428 + 16 s_0748 → 1810 H+ + 905 ADP + 1810 phosphate + 905 GDP + 37 tRNA(Val), cytoplasmic + 27 tRNA(Ile), cytoplasmic + 42 tRNA(Leu), cytoplasmic + 17 tRNA(Trp), cytoplasmic + 13 tRNA(Met), cytoplasmic + 14 tRNA(Cys), cytoplasmic + 7 tRNA(His), cytoplasmic + 21 tRNA(Tyr), cytoplasmic + 39 tRNA(Ala), cytoplasmic + 18 tRNA(Asn), cytoplasmic + 9 tRNA(Gln), cytoplasmic + 50 tRNA(Gly), cytoplasmic + 16 tRNA(Lys), cytoplasmic + 28 tRNA(Phe), cytoplasmic + 12 tRNA(Pro), cytoplasmic + 26 tRNA(Ser), cytoplasmic + 28 tRNA(Thr), cytoplasmic + 19 tRNA(Asp), cytoplasmic + KLMA 70289 peptide + 13 s_1583 + 16 s_1591 in the cytoplasm. r_KLMA_70289_peptide_translation, no gene assigned.
- 101 ATP + 202 H2O + 101 GTP + 2 Val-tRNA(Val) + 2 Ile-tRNA(Ile) + 5 Leu-tRNA(Leu) + 2 Trp-tRNA(Trp) + 2 Met-tRNA(Met) + His-tRNA(His) + Tyr-tRNA(Tyr) + 6 Ala-tRNA(Ala) + 3 Asn-tRNA(Asn) + 8 Gln-tRNA(Gln) + Gly-tRNA(Gly) + 5 Lys-tRNA(Lys) + 3 Phe-tRNA(Phe) + 2 Pro-tRNA(Pro) + 3 Ser-tRNA(Ser) + Thr-tRNA(Thr) + 3 s_0748 → 202 H+ + 101 ADP + 202 phosphate + 101 GDP + 2 tRNA(Val), cytoplasmic + 2 tRNA(Ile), cytoplasmic + 5 tRNA(Leu), cytoplasmic + 2 tRNA(Trp), cytoplasmic + 2 tRNA(Met), cytoplasmic + tRNA(His), cytoplasmic + tRNA(Tyr), cytoplasmic + 6 tRNA(Ala), cytoplasmic + 3 tRNA(Asn), cytoplasmic + 8 tRNA(Gln), cytoplasmic + tRNA(Gly), cytoplasmic + 5 tRNA(Lys), cytoplasmic + 3 tRNA(Phe), cytoplasmic + 2 tRNA(Pro), cytoplasmic + 3 tRNA(Ser), cytoplasmic + tRNA(Thr), cytoplasmic + KLMA 70295 peptide + 3 s_1591 in the cytoplasm. r_KLMA_70295_peptide_translation, no gene assigned.
- 721 ATP + 1442 H2O + 721 GTP + 28 Val-tRNA(Val) + 17 Ile-tRNA(Ile) + 46 Leu-tRNA(Leu) + 4 Trp-tRNA(Trp) + 5 Met-tRNA(Met) + 2 His-tRNA(His) + 14 Tyr-tRNA(Tyr) + 25 Ala-tRNA(Ala) + 15 Asn-tRNA(Asn) + 20 Gln-tRNA(Gln) + 24 Gly-tRNA(Gly) + 33 Lys-tRNA(Lys) + 19 Phe-tRNA(Phe) + 10 Pro-tRNA(Pro) + 31 Ser-tRNA(Ser) + 21 Thr-tRNA(Thr) + 10 Asp-tRNA(Asp) + 16 s_0428 + 20 s_0748 → 1442 H+ + 721 ADP + 1442 phosphate + 721 GDP + 28 tRNA(Val), cytoplasmic + 17 tRNA(Ile), cytoplasmic + 46 tRNA(Leu), cytoplasmic + 4 tRNA(Trp), cytoplasmic + 5 tRNA(Met), cytoplasmic + 2 tRNA(His), cytoplasmic + 14 tRNA(Tyr), cytoplasmic + 25 tRNA(Ala), cytoplasmic + 15 tRNA(Asn), cytoplasmic + 20 tRNA(Gln), cytoplasmic + 24 tRNA(Gly), cytoplasmic + 33 tRNA(Lys), cytoplasmic + 19 tRNA(Phe), cytoplasmic + 10 tRNA(Pro), cytoplasmic + 31 tRNA(Ser), cytoplasmic + 21 tRNA(Thr), cytoplasmic + 10 tRNA(Asp), cytoplasmic + KLMA 70301 peptide + 16 s_1583 + 20 s_1591 in the cytoplasm. r_KLMA_70301_peptide_translation, no gene assigned.
- 739 ATP + 1478 H2O + 739 GTP + 17 Val-tRNA(Val) + 22 Ile-tRNA(Ile) + 36 Leu-tRNA(Leu) + 11 Trp-tRNA(Trp) + 8 Met-tRNA(Met) + 3 Cys-tRNA(Cys) + 11 His-tRNA(His) + 11 Tyr-tRNA(Tyr) + 16 Ala-tRNA(Ala) + 10 Asn-tRNA(Asn) + 10 Gln-tRNA(Gln) + 15 Gly-tRNA(Gly) + 38 Lys-tRNA(Lys) + 16 Phe-tRNA(Phe) + 17 Pro-tRNA(Pro) + 22 Ser-tRNA(Ser) + 34 Thr-tRNA(Thr) + 24 Asp-tRNA(Asp) + 24 s_0428 + 24 s_0748 → 1478 H+ + 739 ADP + 1478 phosphate + 739 GDP + 17 tRNA(Val), cytoplasmic + 22 tRNA(Ile), cytoplasmic + 36 tRNA(Leu), cytoplasmic + 11 tRNA(Trp), cytoplasmic + 8 tRNA(Met), cytoplasmic + 3 tRNA(Cys), cytoplasmic + 11 tRNA(His), cytoplasmic + 11 tRNA(Tyr), cytoplasmic + 16 tRNA(Ala), cytoplasmic + 10 tRNA(Asn), cytoplasmic + 10 tRNA(Gln), cytoplasmic + 15 tRNA(Gly), cytoplasmic + 38 tRNA(Lys), cytoplasmic + 16 tRNA(Phe), cytoplasmic + 17 tRNA(Pro), cytoplasmic + 22 tRNA(Ser), cytoplasmic + 34 tRNA(Thr), cytoplasmic + 24 tRNA(Asp), cytoplasmic + KLMA 70307 peptide + 24 s_1583 + 24 s_1591 in the cytoplasm. r_KLMA_70307_peptide_translation, no gene assigned.
- 1507 ATP + 3014 H2O + 1507 GTP + 42 Val-tRNA(Val) + 54 Ile-tRNA(Ile) + 79 Leu-tRNA(Leu) + 4 Trp-tRNA(Trp) + 15 Met-tRNA(Met) + 11 Cys-tRNA(Cys) + 18 His-tRNA(His) + 29 Tyr-tRNA(Tyr) + 35 Ala-tRNA(Ala) + 40 Asn-tRNA(Asn) + 23 Gln-tRNA(Gln) + 47 Gly-tRNA(Gly) + 60 Lys-tRNA(Lys) + 31 Phe-tRNA(Phe) + 31 Pro-tRNA(Pro) + 67 Ser-tRNA(Ser) + 52 Thr-tRNA(Thr) + 36 Asp-tRNA(Asp) + 29 s_0428 + 50 s_0748 → 3014 H+ + 1507 ADP + 3014 phosphate + 1507 GDP + 42 tRNA(Val), cytoplasmic + 54 tRNA(Ile), cytoplasmic + 79 tRNA(Leu), cytoplasmic + 4 tRNA(Trp), cytoplasmic + 15 tRNA(Met), cytoplasmic + 11 tRNA(Cys), cytoplasmic + 18 tRNA(His), cytoplasmic + 29 tRNA(Tyr), cytoplasmic + 35 tRNA(Ala), cytoplasmic + 40 tRNA(Asn), cytoplasmic + 23 tRNA(Gln), cytoplasmic + 47 tRNA(Gly), cytoplasmic + 60 tRNA(Lys), cytoplasmic + 31 tRNA(Phe), cytoplasmic + 31 tRNA(Pro), cytoplasmic + 67 tRNA(Ser), cytoplasmic + 52 tRNA(Thr), cytoplasmic + 36 tRNA(Asp), cytoplasmic + KLMA 70312 peptide + 29 s_1583 + 50 s_1591 in the cytoplasm. r_KLMA_70312_peptide_translation, no gene assigned.
- 1077 ATP + 2154 H2O + 1077 GTP + 43 Val-tRNA(Val) + 30 Ile-tRNA(Ile) + 54 Leu-tRNA(Leu) + 3 Trp-tRNA(Trp) + 13 Met-tRNA(Met) + 4 Cys-tRNA(Cys) + 12 His-tRNA(His) + 18 Tyr-tRNA(Tyr) + 34 Ala-tRNA(Ala) + 33 Asn-tRNA(Asn) + 14 Gln-tRNA(Gln) + 43 Gly-tRNA(Gly) + 45 Lys-tRNA(Lys) + 22 Phe-tRNA(Phe) + 27 Pro-tRNA(Pro) + 37 Ser-tRNA(Ser) + 27 Thr-tRNA(Thr) + 31 Asp-tRNA(Asp) + 23 s_0428 + 25 s_0748 → 2154 H+ + 1077 ADP + 2154 phosphate + 1077 GDP + 43 tRNA(Val), cytoplasmic + 30 tRNA(Ile), cytoplasmic + 54 tRNA(Leu), cytoplasmic + 3 tRNA(Trp), cytoplasmic + 13 tRNA(Met), cytoplasmic + 4 tRNA(Cys), cytoplasmic + 12 tRNA(His), cytoplasmic + 18 tRNA(Tyr), cytoplasmic + 34 tRNA(Ala), cytoplasmic + 33 tRNA(Asn), cytoplasmic + 14 tRNA(Gln), cytoplasmic + 43 tRNA(Gly), cytoplasmic + 45 tRNA(Lys), cytoplasmic + 22 tRNA(Phe), cytoplasmic + 27 tRNA(Pro), cytoplasmic + 37 tRNA(Ser), cytoplasmic + 27 tRNA(Thr), cytoplasmic + 31 tRNA(Asp), cytoplasmic + KLMA 70313 peptide + 23 s_1583 + 25 s_1591 in the cytoplasm. r_KLMA_70313_peptide_translation, no gene assigned.
- 945 ATP + 1890 H2O + 945 GTP + 37 Val-tRNA(Val) + 28 Ile-tRNA(Ile) + 44 Leu-tRNA(Leu) + 9 Trp-tRNA(Trp) + 9 Met-tRNA(Met) + 7 Cys-tRNA(Cys) + 14 His-tRNA(His) + 15 Tyr-tRNA(Tyr) + 17 Ala-tRNA(Ala) + 21 Asn-tRNA(Asn) + 14 Gln-tRNA(Gln) + 28 Gly-tRNA(Gly) + 38 Lys-tRNA(Lys) + 22 Phe-tRNA(Phe) + 18 Pro-tRNA(Pro) + 34 Ser-tRNA(Ser) + 23 Thr-tRNA(Thr) + 32 Asp-tRNA(Asp) + 25 s_0428 + 37 s_0748 → 1890 H+ + 945 ADP + 1890 phosphate + 945 GDP + 37 tRNA(Val), cytoplasmic + 28 tRNA(Ile), cytoplasmic + 44 tRNA(Leu), cytoplasmic + 9 tRNA(Trp), cytoplasmic + 9 tRNA(Met), cytoplasmic + 7 tRNA(Cys), cytoplasmic + 14 tRNA(His), cytoplasmic + 15 tRNA(Tyr), cytoplasmic + 17 tRNA(Ala), cytoplasmic + 21 tRNA(Asn), cytoplasmic + 14 tRNA(Gln), cytoplasmic + 28 tRNA(Gly), cytoplasmic + 38 tRNA(Lys), cytoplasmic + 22 tRNA(Phe), cytoplasmic + 18 tRNA(Pro), cytoplasmic + 34 tRNA(Ser), cytoplasmic + 23 tRNA(Thr), cytoplasmic + 32 tRNA(Asp), cytoplasmic + KLMA 70339 peptide + 25 s_1583 + 37 s_1591 in the cytoplasm. r_KLMA_70339_peptide_translation, no gene assigned.
- 665 ATP + 1330 H2O + 665 GTP + 21 Val-tRNA(Val) + 18 Ile-tRNA(Ile) + 31 Leu-tRNA(Leu) + 3 Trp-tRNA(Trp) + 6 Met-tRNA(Met) + 6 Cys-tRNA(Cys) + 13 His-tRNA(His) + 7 Tyr-tRNA(Tyr) + 34 Ala-tRNA(Ala) + 9 Asn-tRNA(Asn) + 17 Gln-tRNA(Gln) + 28 Gly-tRNA(Gly) + 16 Lys-tRNA(Lys) + 7 Phe-tRNA(Phe) + 15 Pro-tRNA(Pro) + 20 Ser-tRNA(Ser) + 18 Thr-tRNA(Thr) + 21 Asp-tRNA(Asp) + 20 s_0428 + 22 s_0748 → 1330 H+ + 665 ADP + 1330 phosphate + 665 GDP + 21 tRNA(Val), cytoplasmic + 18 tRNA(Ile), cytoplasmic + 31 tRNA(Leu), cytoplasmic + 3 tRNA(Trp), cytoplasmic + 6 tRNA(Met), cytoplasmic + 6 tRNA(Cys), cytoplasmic + 13 tRNA(His), cytoplasmic + 7 tRNA(Tyr), cytoplasmic + 34 tRNA(Ala), cytoplasmic + 9 tRNA(Asn), cytoplasmic + 17 tRNA(Gln), cytoplasmic + 28 tRNA(Gly), cytoplasmic + 16 tRNA(Lys), cytoplasmic + 7 tRNA(Phe), cytoplasmic + 15 tRNA(Pro), cytoplasmic + 20 tRNA(Ser), cytoplasmic + 18 tRNA(Thr), cytoplasmic + 21 tRNA(Asp), cytoplasmic + KLMA 70349 peptide + 20 s_1583 + 22 s_1591 in the cytoplasm. r_KLMA_70349_peptide_translation, no gene assigned.
- 613 ATP + 1226 H2O + 613 GTP + 19 Val-tRNA(Val) + 15 Ile-tRNA(Ile) + 27 Leu-tRNA(Leu) + 3 Trp-tRNA(Trp) + 12 Met-tRNA(Met) + 2 Cys-tRNA(Cys) + 13 Tyr-tRNA(Tyr) + 36 Ala-tRNA(Ala) + 11 Asn-tRNA(Asn) + 10 Gln-tRNA(Gln) + 33 Gly-tRNA(Gly) + 26 Lys-tRNA(Lys) + 23 Phe-tRNA(Phe) + 5 Pro-tRNA(Pro) + 20 Ser-tRNA(Ser) + 13 Thr-tRNA(Thr) + 14 Asp-tRNA(Asp) + 16 s_0428 + 8 s_0748 → 1226 H+ + 613 ADP + 1226 phosphate + 613 GDP + 19 tRNA(Val), cytoplasmic + 15 tRNA(Ile), cytoplasmic + 27 tRNA(Leu), cytoplasmic + 3 tRNA(Trp), cytoplasmic + 12 tRNA(Met), cytoplasmic + 2 tRNA(Cys), cytoplasmic + 13 tRNA(Tyr), cytoplasmic + 36 tRNA(Ala), cytoplasmic + 11 tRNA(Asn), cytoplasmic + 10 tRNA(Gln), cytoplasmic + 33 tRNA(Gly), cytoplasmic + 26 tRNA(Lys), cytoplasmic + 23 tRNA(Phe), cytoplasmic + 5 tRNA(Pro), cytoplasmic + 20 tRNA(Ser), cytoplasmic + 13 tRNA(Thr), cytoplasmic + 14 tRNA(Asp), cytoplasmic + KLMA 70354 peptide + 16 s_1583 + 8 s_1591 in the cytoplasm. r_KLMA_70354_peptide_translation, no gene assigned.
- 1949 ATP + 3898 H2O + 1949 GTP + 78 Val-tRNA(Val) + 78 Ile-tRNA(Ile) + 82 Leu-tRNA(Leu) + 2 Trp-tRNA(Trp) + 19 Met-tRNA(Met) + 12 Cys-tRNA(Cys) + 21 His-tRNA(His) + 26 Tyr-tRNA(Tyr) + 84 Ala-tRNA(Ala) + 40 Asn-tRNA(Asn) + 33 Gln-tRNA(Gln) + 77 Gly-tRNA(Gly) + 84 Lys-tRNA(Lys) + 27 Phe-tRNA(Phe) + 50 Pro-tRNA(Pro) + 49 Ser-tRNA(Ser) + 57 Thr-tRNA(Thr) + 51 Asp-tRNA(Asp) + 40 s_0428 + 64 s_0748 → 3898 H+ + 1949 ADP + 3898 phosphate + 1949 GDP + 78 tRNA(Val), cytoplasmic + 78 tRNA(Ile), cytoplasmic + 82 tRNA(Leu), cytoplasmic + 2 tRNA(Trp), cytoplasmic + 19 tRNA(Met), cytoplasmic + 12 tRNA(Cys), cytoplasmic + 21 tRNA(His), cytoplasmic + 26 tRNA(Tyr), cytoplasmic + 84 tRNA(Ala), cytoplasmic + 40 tRNA(Asn), cytoplasmic + 33 tRNA(Gln), cytoplasmic + 77 tRNA(Gly), cytoplasmic + 84 tRNA(Lys), cytoplasmic + 27 tRNA(Phe), cytoplasmic + 50 tRNA(Pro), cytoplasmic + 49 tRNA(Ser), cytoplasmic + 57 tRNA(Thr), cytoplasmic + 51 tRNA(Asp), cytoplasmic + KLMA 70359 peptide + 40 s_1583 + 64 s_1591 in the cytoplasm. r_KLMA_70359_peptide_translation, no gene assigned.
- 561 ATP + 1122 H2O + 561 GTP + 24 Val-tRNA(Val) + 18 Ile-tRNA(Ile) + 27 Leu-tRNA(Leu) + 5 Trp-tRNA(Trp) + 8 Met-tRNA(Met) + 7 Cys-tRNA(Cys) + 9 His-tRNA(His) + 13 Tyr-tRNA(Tyr) + 16 Ala-tRNA(Ala) + 14 Asn-tRNA(Asn) + 14 Gln-tRNA(Gln) + 14 Gly-tRNA(Gly) + 15 Lys-tRNA(Lys) + 9 Phe-tRNA(Phe) + 11 Pro-tRNA(Pro) + 17 Ser-tRNA(Ser) + 11 Thr-tRNA(Thr) + 20 Asp-tRNA(Asp) + 14 s_0428 + 14 s_0748 → 1122 H+ + 561 ADP + 1122 phosphate + 561 GDP + 24 tRNA(Val), cytoplasmic + 18 tRNA(Ile), cytoplasmic + 27 tRNA(Leu), cytoplasmic + 5 tRNA(Trp), cytoplasmic + 8 tRNA(Met), cytoplasmic + 7 tRNA(Cys), cytoplasmic + 9 tRNA(His), cytoplasmic + 13 tRNA(Tyr), cytoplasmic + 16 tRNA(Ala), cytoplasmic + 14 tRNA(Asn), cytoplasmic + 14 tRNA(Gln), cytoplasmic + 14 tRNA(Gly), cytoplasmic + 15 tRNA(Lys), cytoplasmic + 9 tRNA(Phe), cytoplasmic + 11 tRNA(Pro), cytoplasmic + 17 tRNA(Ser), cytoplasmic + 11 tRNA(Thr), cytoplasmic + 20 tRNA(Asp), cytoplasmic + KLMA 70370 peptide + 14 s_1583 + 14 s_1591 in the cytoplasm. r_KLMA_70370_peptide_translation, no gene assigned.
- 1113 ATP + 2226 H2O + 1113 GTP + 19 Val-tRNA(Val) + 34 Ile-tRNA(Ile) + 49 Leu-tRNA(Leu) + 12 Trp-tRNA(Trp) + 15 Met-tRNA(Met) + 3 Cys-tRNA(Cys) + 13 His-tRNA(His) + 28 Tyr-tRNA(Tyr) + 32 Ala-tRNA(Ala) + 22 Asn-tRNA(Asn) + 15 Gln-tRNA(Gln) + 48 Gly-tRNA(Gly) + 41 Lys-tRNA(Lys) + 29 Phe-tRNA(Phe) + 35 Pro-tRNA(Pro) + 25 Ser-tRNA(Ser) + 36 Thr-tRNA(Thr) + 39 Asp-tRNA(Asp) + 19 s_0428 + 42 s_0748 → 2226 H+ + 1113 ADP + 2226 phosphate + 1113 GDP + 19 tRNA(Val), cytoplasmic + 34 tRNA(Ile), cytoplasmic + 49 tRNA(Leu), cytoplasmic + 12 tRNA(Trp), cytoplasmic + 15 tRNA(Met), cytoplasmic + 3 tRNA(Cys), cytoplasmic + 13 tRNA(His), cytoplasmic + 28 tRNA(Tyr), cytoplasmic + 32 tRNA(Ala), cytoplasmic + 22 tRNA(Asn), cytoplasmic + 15 tRNA(Gln), cytoplasmic + 48 tRNA(Gly), cytoplasmic + 41 tRNA(Lys), cytoplasmic + 29 tRNA(Phe), cytoplasmic + 35 tRNA(Pro), cytoplasmic + 25 tRNA(Ser), cytoplasmic + 36 tRNA(Thr), cytoplasmic + 39 tRNA(Asp), cytoplasmic + KLMA 70371 peptide + 19 s_1583 + 42 s_1591 in the cytoplasm. r_KLMA_70371_peptide_translation, no gene assigned.
- 1095 ATP + 2190 H2O + 1095 GTP + 31 Val-tRNA(Val) + 35 Ile-tRNA(Ile) + 49 Leu-tRNA(Leu) + 4 Trp-tRNA(Trp) + 16 Met-tRNA(Met) + 3 Cys-tRNA(Cys) + 16 His-tRNA(His) + 18 Tyr-tRNA(Tyr) + 47 Ala-tRNA(Ala) + 21 Asn-tRNA(Asn) + 20 Gln-tRNA(Gln) + 43 Gly-tRNA(Gly) + 32 Lys-tRNA(Lys) + 21 Phe-tRNA(Phe) + 17 Pro-tRNA(Pro) + 43 Ser-tRNA(Ser) + 36 Thr-tRNA(Thr) + 39 Asp-tRNA(Asp) + 23 s_0428 + 33 s_0748 → 2190 H+ + 1095 ADP + 2190 phosphate + 1095 GDP + 31 tRNA(Val), cytoplasmic + 35 tRNA(Ile), cytoplasmic + 49 tRNA(Leu), cytoplasmic + 4 tRNA(Trp), cytoplasmic + 16 tRNA(Met), cytoplasmic + 3 tRNA(Cys), cytoplasmic + 16 tRNA(His), cytoplasmic + 18 tRNA(Tyr), cytoplasmic + 47 tRNA(Ala), cytoplasmic + 21 tRNA(Asn), cytoplasmic + 20 tRNA(Gln), cytoplasmic + 43 tRNA(Gly), cytoplasmic + 32 tRNA(Lys), cytoplasmic + 21 tRNA(Phe), cytoplasmic + 17 tRNA(Pro), cytoplasmic + 43 tRNA(Ser), cytoplasmic + 36 tRNA(Thr), cytoplasmic + 39 tRNA(Asp), cytoplasmic + KLMA 70377 peptide + 23 s_1583 + 33 s_1591 in the cytoplasm. r_KLMA_70377_peptide_translation, no gene assigned.
- 1269 ATP + 2538 H2O + 1269 GTP + 44 Val-tRNA(Val) + 45 Ile-tRNA(Ile) + 54 Leu-tRNA(Leu) + 11 Trp-tRNA(Trp) + 18 Met-tRNA(Met) + 11 Cys-tRNA(Cys) + 13 His-tRNA(His) + 29 Tyr-tRNA(Tyr) + 49 Ala-tRNA(Ala) + 33 Asn-tRNA(Asn) + 21 Gln-tRNA(Gln) + 41 Gly-tRNA(Gly) + 34 Lys-tRNA(Lys) + 46 Phe-tRNA(Phe) + 28 Pro-tRNA(Pro) + 46 Ser-tRNA(Ser) + 34 Thr-tRNA(Thr) + 24 Asp-tRNA(Asp) + 19 s_0428 + 34 s_0748 → 2538 H+ + 1269 ADP + 2538 phosphate + 1269 GDP + 44 tRNA(Val), cytoplasmic + 45 tRNA(Ile), cytoplasmic + 54 tRNA(Leu), cytoplasmic + 11 tRNA(Trp), cytoplasmic + 18 tRNA(Met), cytoplasmic + 11 tRNA(Cys), cytoplasmic + 13 tRNA(His), cytoplasmic + 29 tRNA(Tyr), cytoplasmic + 49 tRNA(Ala), cytoplasmic + 33 tRNA(Asn), cytoplasmic + 21 tRNA(Gln), cytoplasmic + 41 tRNA(Gly), cytoplasmic + 34 tRNA(Lys), cytoplasmic + 46 tRNA(Phe), cytoplasmic + 28 tRNA(Pro), cytoplasmic + 46 tRNA(Ser), cytoplasmic + 34 tRNA(Thr), cytoplasmic + 24 tRNA(Asp), cytoplasmic + KLMA 70381 peptide + 19 s_1583 + 34 s_1591 in the cytoplasm. r_KLMA_70381_peptide_translation, no gene assigned.
- 1263 ATP + 2526 H2O + 1263 GTP + 43 Val-tRNA(Val) + 50 Ile-tRNA(Ile) + 53 Leu-tRNA(Leu) + 11 Trp-tRNA(Trp) + 17 Met-tRNA(Met) + 11 Cys-tRNA(Cys) + 13 His-tRNA(His) + 31 Tyr-tRNA(Tyr) + 54 Ala-tRNA(Ala) + 33 Asn-tRNA(Asn) + 21 Gln-tRNA(Gln) + 37 Gly-tRNA(Gly) + 34 Lys-tRNA(Lys) + 45 Phe-tRNA(Phe) + 28 Pro-tRNA(Pro) + 48 Ser-tRNA(Ser) + 31 Thr-tRNA(Thr) + 22 Asp-tRNA(Asp) + 16 s_0428 + 33 s_0748 → 2526 H+ + 1263 ADP + 2526 phosphate + 1263 GDP + 43 tRNA(Val), cytoplasmic + 50 tRNA(Ile), cytoplasmic + 53 tRNA(Leu), cytoplasmic + 11 tRNA(Trp), cytoplasmic + 17 tRNA(Met), cytoplasmic + 11 tRNA(Cys), cytoplasmic + 13 tRNA(His), cytoplasmic + 31 tRNA(Tyr), cytoplasmic + 54 tRNA(Ala), cytoplasmic + 33 tRNA(Asn), cytoplasmic + 21 tRNA(Gln), cytoplasmic + 37 tRNA(Gly), cytoplasmic + 34 tRNA(Lys), cytoplasmic + 45 tRNA(Phe), cytoplasmic + 28 tRNA(Pro), cytoplasmic + 48 tRNA(Ser), cytoplasmic + 31 tRNA(Thr), cytoplasmic + 22 tRNA(Asp), cytoplasmic + KLMA 70382 peptide + 16 s_1583 + 33 s_1591 in the cytoplasm. r_KLMA_70382_peptide_translation, no gene assigned.
- 1269 ATP + 2538 H2O + 1269 GTP + 46 Val-tRNA(Val) + 51 Ile-tRNA(Ile) + 47 Leu-tRNA(Leu) + 11 Trp-tRNA(Trp) + 17 Met-tRNA(Met) + 11 Cys-tRNA(Cys) + 15 His-tRNA(His) + 31 Tyr-tRNA(Tyr) + 50 Ala-tRNA(Ala) + 31 Asn-tRNA(Asn) + 18 Gln-tRNA(Gln) + 38 Gly-tRNA(Gly) + 33 Lys-tRNA(Lys) + 46 Phe-tRNA(Phe) + 28 Pro-tRNA(Pro) + 51 Ser-tRNA(Ser) + 35 Thr-tRNA(Thr) + 24 Asp-tRNA(Asp) + 18 s_0428 + 33 s_0748 → 2538 H+ + 1269 ADP + 2538 phosphate + 1269 GDP + 46 tRNA(Val), cytoplasmic + 51 tRNA(Ile), cytoplasmic + 47 tRNA(Leu), cytoplasmic + 11 tRNA(Trp), cytoplasmic + 17 tRNA(Met), cytoplasmic + 11 tRNA(Cys), cytoplasmic + 15 tRNA(His), cytoplasmic + 31 tRNA(Tyr), cytoplasmic + 50 tRNA(Ala), cytoplasmic + 31 tRNA(Asn), cytoplasmic + 18 tRNA(Gln), cytoplasmic + 38 tRNA(Gly), cytoplasmic + 33 tRNA(Lys), cytoplasmic + 46 tRNA(Phe), cytoplasmic + 28 tRNA(Pro), cytoplasmic + 51 tRNA(Ser), cytoplasmic + 35 tRNA(Thr), cytoplasmic + 24 tRNA(Asp), cytoplasmic + KLMA 70383 peptide + 18 s_1583 + 33 s_1591 in the cytoplasm. r_KLMA_70383_peptide_translation, no gene assigned.
- 1159 ATP + 2318 H2O + 1159 GTP + 48 Val-tRNA(Val) + 51 Ile-tRNA(Ile) + 52 Leu-tRNA(Leu) + 17 Trp-tRNA(Trp) + 21 Met-tRNA(Met) + 9 Cys-tRNA(Cys) + 5 His-tRNA(His) + 16 Tyr-tRNA(Tyr) + 48 Ala-tRNA(Ala) + 19 Asn-tRNA(Asn) + 16 Gln-tRNA(Gln) + 50 Gly-tRNA(Gly) + 20 Lys-tRNA(Lys) + 35 Phe-tRNA(Phe) + 21 Pro-tRNA(Pro) + 61 Ser-tRNA(Ser) + 30 Thr-tRNA(Thr) + 27 Asp-tRNA(Asp) + 15 s_0428 + 18 s_0748 → 2318 H+ + 1159 ADP + 2318 phosphate + 1159 GDP + 48 tRNA(Val), cytoplasmic + 51 tRNA(Ile), cytoplasmic + 52 tRNA(Leu), cytoplasmic + 17 tRNA(Trp), cytoplasmic + 21 tRNA(Met), cytoplasmic + 9 tRNA(Cys), cytoplasmic + 5 tRNA(His), cytoplasmic + 16 tRNA(Tyr), cytoplasmic + 48 tRNA(Ala), cytoplasmic + 19 tRNA(Asn), cytoplasmic + 16 tRNA(Gln), cytoplasmic + 50 tRNA(Gly), cytoplasmic + 20 tRNA(Lys), cytoplasmic + 35 tRNA(Phe), cytoplasmic + 21 tRNA(Pro), cytoplasmic + 61 tRNA(Ser), cytoplasmic + 30 tRNA(Thr), cytoplasmic + 27 tRNA(Asp), cytoplasmic + KLMA 70384 peptide + 15 s_1583 + 18 s_1591 in the cytoplasm. r_KLMA_70384_peptide_translation, no gene assigned.
- 625 ATP + 1250 H2O + 625 GTP + 38 Val-tRNA(Val) + 17 Ile-tRNA(Ile) + 26 Leu-tRNA(Leu) + 2 Trp-tRNA(Trp) + 6 Met-tRNA(Met) + 3 Cys-tRNA(Cys) + 2 His-tRNA(His) + 9 Tyr-tRNA(Tyr) + 18 Ala-tRNA(Ala) + 13 Asn-tRNA(Asn) + 15 Gln-tRNA(Gln) + 17 Gly-tRNA(Gly) + 22 Lys-tRNA(Lys) + 15 Phe-tRNA(Phe) + 14 Pro-tRNA(Pro) + 23 Ser-tRNA(Ser) + 18 Thr-tRNA(Thr) + 20 Asp-tRNA(Asp) + 15 s_0428 + 19 s_0748 → 1250 H+ + 625 ADP + 1250 phosphate + 625 GDP + 38 tRNA(Val), cytoplasmic + 17 tRNA(Ile), cytoplasmic + 26 tRNA(Leu), cytoplasmic + 2 tRNA(Trp), cytoplasmic + 6 tRNA(Met), cytoplasmic + 3 tRNA(Cys), cytoplasmic + 2 tRNA(His), cytoplasmic + 9 tRNA(Tyr), cytoplasmic + 18 tRNA(Ala), cytoplasmic + 13 tRNA(Asn), cytoplasmic + 15 tRNA(Gln), cytoplasmic + 17 tRNA(Gly), cytoplasmic + 22 tRNA(Lys), cytoplasmic + 15 tRNA(Phe), cytoplasmic + 14 tRNA(Pro), cytoplasmic + 23 tRNA(Ser), cytoplasmic + 18 tRNA(Thr), cytoplasmic + 20 tRNA(Asp), cytoplasmic + KLMA 70385 peptide + 15 s_1583 + 19 s_1591 in the cytoplasm. r_KLMA_70385_peptide_translation, no gene assigned.
- 637 ATP + 1274 H2O + 637 GTP + 17 Val-tRNA(Val) + 15 Ile-tRNA(Ile) + 33 Leu-tRNA(Leu) + 8 Trp-tRNA(Trp) + 6 Met-tRNA(Met) + 6 Cys-tRNA(Cys) + 15 His-tRNA(His) + 15 Tyr-tRNA(Tyr) + 17 Ala-tRNA(Ala) + 12 Asn-tRNA(Asn) + 19 Gln-tRNA(Gln) + 18 Gly-tRNA(Gly) + 8 Lys-tRNA(Lys) + 16 Phe-tRNA(Phe) + 15 Pro-tRNA(Pro) + 22 Ser-tRNA(Ser) + 15 Thr-tRNA(Thr) + 16 Asp-tRNA(Asp) + 20 s_0428 + 25 s_0748 → 1274 H+ + 637 ADP + 1274 phosphate + 637 GDP + 17 tRNA(Val), cytoplasmic + 15 tRNA(Ile), cytoplasmic + 33 tRNA(Leu), cytoplasmic + 8 tRNA(Trp), cytoplasmic + 6 tRNA(Met), cytoplasmic + 6 tRNA(Cys), cytoplasmic + 15 tRNA(His), cytoplasmic + 15 tRNA(Tyr), cytoplasmic + 17 tRNA(Ala), cytoplasmic + 12 tRNA(Asn), cytoplasmic + 19 tRNA(Gln), cytoplasmic + 18 tRNA(Gly), cytoplasmic + 8 tRNA(Lys), cytoplasmic + 16 tRNA(Phe), cytoplasmic + 15 tRNA(Pro), cytoplasmic + 22 tRNA(Ser), cytoplasmic + 15 tRNA(Thr), cytoplasmic + 16 tRNA(Asp), cytoplasmic + KLMA 70404 peptide + 20 s_1583 + 25 s_1591 in the cytoplasm. r_KLMA_70404_peptide_translation, no gene assigned.
- 1131 ATP + 2262 H2O + 1131 GTP + 42 Val-tRNA(Val) + 32 Ile-tRNA(Ile) + 70 Leu-tRNA(Leu) + 7 Trp-tRNA(Trp) + 12 Met-tRNA(Met) + 6 Cys-tRNA(Cys) + 20 His-tRNA(His) + 23 Tyr-tRNA(Tyr) + 42 Ala-tRNA(Ala) + 20 Asn-tRNA(Asn) + 20 Gln-tRNA(Gln) + 36 Gly-tRNA(Gly) + 24 Lys-tRNA(Lys) + 43 Phe-tRNA(Phe) + 18 Pro-tRNA(Pro) + 47 Ser-tRNA(Ser) + 32 Thr-tRNA(Thr) + 24 Asp-tRNA(Asp) + 23 s_0428 + 24 s_0748 → 2262 H+ + 1131 ADP + 2262 phosphate + 1131 GDP + 42 tRNA(Val), cytoplasmic + 32 tRNA(Ile), cytoplasmic + 70 tRNA(Leu), cytoplasmic + 7 tRNA(Trp), cytoplasmic + 12 tRNA(Met), cytoplasmic + 6 tRNA(Cys), cytoplasmic + 20 tRNA(His), cytoplasmic + 23 tRNA(Tyr), cytoplasmic + 42 tRNA(Ala), cytoplasmic + 20 tRNA(Asn), cytoplasmic + 20 tRNA(Gln), cytoplasmic + 36 tRNA(Gly), cytoplasmic + 24 tRNA(Lys), cytoplasmic + 43 tRNA(Phe), cytoplasmic + 18 tRNA(Pro), cytoplasmic + 47 tRNA(Ser), cytoplasmic + 32 tRNA(Thr), cytoplasmic + 24 tRNA(Asp), cytoplasmic + KLMA 70424 peptide + 23 s_1583 + 24 s_1591 in the cytoplasm. r_KLMA_70424_peptide_translation, no gene assigned.
- 1869 ATP + 3738 H2O + 1869 GTP + 76 Val-tRNA(Val) + 47 Ile-tRNA(Ile) + 79 Leu-tRNA(Leu) + 10 Trp-tRNA(Trp) + 13 Met-tRNA(Met) + 7 Cys-tRNA(Cys) + 21 His-tRNA(His) + 27 Tyr-tRNA(Tyr) + 97 Ala-tRNA(Ala) + 42 Asn-tRNA(Asn) + 38 Gln-tRNA(Gln) + 79 Gly-tRNA(Gly) + 56 Lys-tRNA(Lys) + 45 Phe-tRNA(Phe) + 40 Pro-tRNA(Pro) + 68 Ser-tRNA(Ser) + 53 Thr-tRNA(Thr) + 42 Asp-tRNA(Asp) + 48 s_0428 + 46 s_0748 → 3738 H+ + 1869 ADP + 3738 phosphate + 1869 GDP + 76 tRNA(Val), cytoplasmic + 47 tRNA(Ile), cytoplasmic + 79 tRNA(Leu), cytoplasmic + 10 tRNA(Trp), cytoplasmic + 13 tRNA(Met), cytoplasmic + 7 tRNA(Cys), cytoplasmic + 21 tRNA(His), cytoplasmic + 27 tRNA(Tyr), cytoplasmic + 97 tRNA(Ala), cytoplasmic + 42 tRNA(Asn), cytoplasmic + 38 tRNA(Gln), cytoplasmic + 79 tRNA(Gly), cytoplasmic + 56 tRNA(Lys), cytoplasmic + 45 tRNA(Phe), cytoplasmic + 40 tRNA(Pro), cytoplasmic + 68 tRNA(Ser), cytoplasmic + 53 tRNA(Thr), cytoplasmic + 42 tRNA(Asp), cytoplasmic + KLMA 70426 peptide + 48 s_1583 + 46 s_1591 in the cytoplasm. r_KLMA_70426_peptide_translation, no gene assigned.
- 773 ATP + 1546 H2O + 773 GTP + 21 Val-tRNA(Val) + 19 Ile-tRNA(Ile) + 29 Leu-tRNA(Leu) + 7 Trp-tRNA(Trp) + 11 Met-tRNA(Met) + 7 Cys-tRNA(Cys) + 15 His-tRNA(His) + 24 Tyr-tRNA(Tyr) + 11 Ala-tRNA(Ala) + 22 Asn-tRNA(Asn) + 13 Gln-tRNA(Gln) + 20 Gly-tRNA(Gly) + 14 Lys-tRNA(Lys) + 27 Phe-tRNA(Phe) + 24 Pro-tRNA(Pro) + 25 Ser-tRNA(Ser) + 21 Thr-tRNA(Thr) + 24 Asp-tRNA(Asp) + 23 s_0428 + 29 s_0748 → 1546 H+ + 773 ADP + 1546 phosphate + 773 GDP + 21 tRNA(Val), cytoplasmic + 19 tRNA(Ile), cytoplasmic + 29 tRNA(Leu), cytoplasmic + 7 tRNA(Trp), cytoplasmic + 11 tRNA(Met), cytoplasmic + 7 tRNA(Cys), cytoplasmic + 15 tRNA(His), cytoplasmic + 24 tRNA(Tyr), cytoplasmic + 11 tRNA(Ala), cytoplasmic + 22 tRNA(Asn), cytoplasmic + 13 tRNA(Gln), cytoplasmic + 20 tRNA(Gly), cytoplasmic + 14 tRNA(Lys), cytoplasmic + 27 tRNA(Phe), cytoplasmic + 24 tRNA(Pro), cytoplasmic + 25 tRNA(Ser), cytoplasmic + 21 tRNA(Thr), cytoplasmic + 24 tRNA(Asp), cytoplasmic + KLMA 70427 peptide + 23 s_1583 + 29 s_1591 in the cytoplasm. r_KLMA_70427_peptide_translation, no gene assigned.
- 1147 ATP + 2294 H2O + 1147 GTP + 35 Val-tRNA(Val) + 27 Ile-tRNA(Ile) + 45 Leu-tRNA(Leu) + 12 Trp-tRNA(Trp) + 14 Met-tRNA(Met) + 8 Cys-tRNA(Cys) + 15 His-tRNA(His) + 18 Tyr-tRNA(Tyr) + 43 Ala-tRNA(Ala) + 21 Asn-tRNA(Asn) + 31 Gln-tRNA(Gln) + 37 Gly-tRNA(Gly) + 42 Lys-tRNA(Lys) + 26 Phe-tRNA(Phe) + 19 Pro-tRNA(Pro) + 56 Ser-tRNA(Ser) + 31 Thr-tRNA(Thr) + 34 Asp-tRNA(Asp) + 22 s_0428 + 37 s_0748 → 2294 H+ + 1147 ADP + 2294 phosphate + 1147 GDP + 35 tRNA(Val), cytoplasmic + 27 tRNA(Ile), cytoplasmic + 45 tRNA(Leu), cytoplasmic + 12 tRNA(Trp), cytoplasmic + 14 tRNA(Met), cytoplasmic + 8 tRNA(Cys), cytoplasmic + 15 tRNA(His), cytoplasmic + 18 tRNA(Tyr), cytoplasmic + 43 tRNA(Ala), cytoplasmic + 21 tRNA(Asn), cytoplasmic + 31 tRNA(Gln), cytoplasmic + 37 tRNA(Gly), cytoplasmic + 42 tRNA(Lys), cytoplasmic + 26 tRNA(Phe), cytoplasmic + 19 tRNA(Pro), cytoplasmic + 56 tRNA(Ser), cytoplasmic + 31 tRNA(Thr), cytoplasmic + 34 tRNA(Asp), cytoplasmic + KLMA 70429 peptide + 22 s_1583 + 37 s_1591 in the cytoplasm. r_KLMA_70429_peptide_translation, no gene assigned.
- 1415 ATP + 2830 H2O + 1415 GTP + 55 Val-tRNA(Val) + 57 Ile-tRNA(Ile) + 80 Leu-tRNA(Leu) + 4 Trp-tRNA(Trp) + 20 Met-tRNA(Met) + 10 Cys-tRNA(Cys) + 20 His-tRNA(His) + 25 Tyr-tRNA(Tyr) + 49 Ala-tRNA(Ala) + 25 Asn-tRNA(Asn) + 14 Gln-tRNA(Gln) + 43 Gly-tRNA(Gly) + 36 Lys-tRNA(Lys) + 33 Phe-tRNA(Phe) + 31 Pro-tRNA(Pro) + 74 Ser-tRNA(Ser) + 45 Thr-tRNA(Thr) + 24 Asp-tRNA(Asp) + 30 s_0428 + 32 s_0748 → 2830 H+ + 1415 ADP + 2830 phosphate + 1415 GDP + 55 tRNA(Val), cytoplasmic + 57 tRNA(Ile), cytoplasmic + 80 tRNA(Leu), cytoplasmic + 4 tRNA(Trp), cytoplasmic + 20 tRNA(Met), cytoplasmic + 10 tRNA(Cys), cytoplasmic + 20 tRNA(His), cytoplasmic + 25 tRNA(Tyr), cytoplasmic + 49 tRNA(Ala), cytoplasmic + 25 tRNA(Asn), cytoplasmic + 14 tRNA(Gln), cytoplasmic + 43 tRNA(Gly), cytoplasmic + 36 tRNA(Lys), cytoplasmic + 33 tRNA(Phe), cytoplasmic + 31 tRNA(Pro), cytoplasmic + 74 tRNA(Ser), cytoplasmic + 45 tRNA(Thr), cytoplasmic + 24 tRNA(Asp), cytoplasmic + KLMA 70436 peptide + 30 s_1583 + 32 s_1591 in the cytoplasm. r_KLMA_70436_peptide_translation, no gene assigned.
- 1059 ATP + 2118 H2O + 1059 GTP + 41 Val-tRNA(Val) + 30 Ile-tRNA(Ile) + 49 Leu-tRNA(Leu) + 5 Trp-tRNA(Trp) + 14 Met-tRNA(Met) + 6 Cys-tRNA(Cys) + 13 His-tRNA(His) + 21 Tyr-tRNA(Tyr) + 44 Ala-tRNA(Ala) + 26 Asn-tRNA(Asn) + 14 Gln-tRNA(Gln) + 35 Gly-tRNA(Gly) + 38 Lys-tRNA(Lys) + 19 Phe-tRNA(Phe) + 22 Pro-tRNA(Pro) + 26 Ser-tRNA(Ser) + 35 Thr-tRNA(Thr) + 36 Asp-tRNA(Asp) + 26 s_0428 + 29 s_0748 → 2118 H+ + 1059 ADP + 2118 phosphate + 1059 GDP + 41 tRNA(Val), cytoplasmic + 30 tRNA(Ile), cytoplasmic + 49 tRNA(Leu), cytoplasmic + 5 tRNA(Trp), cytoplasmic + 14 tRNA(Met), cytoplasmic + 6 tRNA(Cys), cytoplasmic + 13 tRNA(His), cytoplasmic + 21 tRNA(Tyr), cytoplasmic + 44 tRNA(Ala), cytoplasmic + 26 tRNA(Asn), cytoplasmic + 14 tRNA(Gln), cytoplasmic + 35 tRNA(Gly), cytoplasmic + 38 tRNA(Lys), cytoplasmic + 19 tRNA(Phe), cytoplasmic + 22 tRNA(Pro), cytoplasmic + 26 tRNA(Ser), cytoplasmic + 35 tRNA(Thr), cytoplasmic + 36 tRNA(Asp), cytoplasmic + KLMA 70443 peptide + 26 s_1583 + 29 s_1591 in the cytoplasm. r_KLMA_70443_peptide_translation, no gene assigned.
- 951 ATP + 1902 H2O + 951 GTP + 29 Val-tRNA(Val) + 26 Ile-tRNA(Ile) + 53 Leu-tRNA(Leu) + 6 Trp-tRNA(Trp) + 16 Met-tRNA(Met) + 6 Cys-tRNA(Cys) + 16 His-tRNA(His) + 17 Tyr-tRNA(Tyr) + 25 Ala-tRNA(Ala) + 25 Asn-tRNA(Asn) + 16 Gln-tRNA(Gln) + 37 Gly-tRNA(Gly) + 27 Lys-tRNA(Lys) + 14 Phe-tRNA(Phe) + 26 Pro-tRNA(Pro) + 43 Ser-tRNA(Ser) + 23 Thr-tRNA(Thr) + 21 Asp-tRNA(Asp) + 20 s_0428 + 29 s_0748 → 1902 H+ + 951 ADP + 1902 phosphate + 951 GDP + 29 tRNA(Val), cytoplasmic + 26 tRNA(Ile), cytoplasmic + 53 tRNA(Leu), cytoplasmic + 6 tRNA(Trp), cytoplasmic + 16 tRNA(Met), cytoplasmic + 6 tRNA(Cys), cytoplasmic + 16 tRNA(His), cytoplasmic + 17 tRNA(Tyr), cytoplasmic + 25 tRNA(Ala), cytoplasmic + 25 tRNA(Asn), cytoplasmic + 16 tRNA(Gln), cytoplasmic + 37 tRNA(Gly), cytoplasmic + 27 tRNA(Lys), cytoplasmic + 14 tRNA(Phe), cytoplasmic + 26 tRNA(Pro), cytoplasmic + 43 tRNA(Ser), cytoplasmic + 23 tRNA(Thr), cytoplasmic + 21 tRNA(Asp), cytoplasmic + KLMA 70444 peptide + 20 s_1583 + 29 s_1591 in the cytoplasm. r_KLMA_70444_peptide_translation, no gene assigned.